Folate Metabolism in an organism or community that the file does not name
Subsystem of RXN0569 (YiannisVasilas/Project), a genome-scale metabolic model of an organism or community that the file does not name. It holds 4 reactions and 12 genes.
The model file names no subsystems; reactions are grouped by the subsystem or pathway that their identifiers have in BiGG, VMH, KEGG or MetaCyc, so a group may be only a fragment of its pathway.

1. formate--tetrahydrofolate ligase, EC 6.3.4.3
   ATP + Formate + Tetrahydrofolate => 10-Formyltetrahydrofolate + ADP + Orthophosphate  (cytosol)
   Genes: 131_57 or 86_18 or 73_55 or 73_53 or 12_6

2. formyltetrahydrofolate deformylase, EC 3.5.1.10
   10-Formyltetrahydrofolate + H2O <=> Formate + H + Tetrahydrofolate  (cytosol)
   Genes: 88_24 or 12_32 or 68_1

3. glycine cleavage system aminomethyltransferase T, EC 1.4.4.2, 1.8.1.4, 2.1.2.10
   Glycine + NAD + Tetrahydrofolate => CO2 + 5,10-Methylenetetrahydrofolate + NADH + NH3  (cytosol)
   Genes: 79_16 or 110_9 or 6_20 or 66_20

4. bifunctional 5,10-methylene-tetrahydrofolate dehydrogenase/5,10-methylene-tetrahydrofolate cyclohydrolase, EC 1.5.1.5
   5,10-Methylenetetrahydrofolate + NADP <=> 5,10-Methenyltetrahydrofolate + NADPH  (cytosol)
   Genes: 73_55 or 73_53

Genes: 131_57, 86_18, 73_55, 73_53, 12_6, 88_24, 12_32, 68_1, 79_16, 110_9, 6_20, 66_20